One subsystem of Path2Models BMID000000140748, a genome-scale metabolic model of Burkholderia pseudomallei MSHR346: 1 reaction and 3 genes.
The model assigns no subsystems; reactions are grouped by the KEGG pathway of their KEGG reaction, so a group may be only a fragment of its pathway. Arrows are two-way because the pipeline did not curate directions.

reaction | equation | compartment | EC | gene rule | PMID
Acetyl-CoA:carbon-dioxide ligase (ADP-forming) | H(+) + malonyl-CoA(5-) + ADP + phosphate <-> acetyl-CoA(4-) + ATP + bicarbonate | intracellular | 6.4.1.2 | GBP346_A2664 or GBP346_A3648 or GBP346_A3649 | -

Subsystem: Tetracycline biosynthesis